One subsystem of Lactobacillus coleohominis 101-4-CHN (Tjmoutinho/Lactobacillus), a genome-scale metabolic model of Limosilactobacillus coleohominis: 44 reactions and 40 genes.
The model file names no subsystems; reactions are grouped by the subsystem or pathway that their identifiers have in BiGG, VMH, KEGG or MetaCyc, so a group may be only a fragment of its pathway.

1. ATP phosphohydrolase (protein-secreting), EC 3.6.1.15, 3.6.1.3, 3.6.1.5
   H2O + ATP → ADP + Phosphate + H+  (cytosol)
   Genes: 575594_._3_._peg_._1367 or 575594_._3_._peg_._1432

2. guanosine-3',5'-bis(diphosphate) 3'-diphosphohydrolase, EC 3.1.7.2
   H2O + Guanosine 3',5'-bis(diphosphate) → PPi + GDP  (cytosol)
   Genes: 575594_._3_._peg_._158

3. ATP:AMP phosphotransferase, EC 2.7.4.3
   ATP + AMP + H+ ⇌ 2 ADP  (cytosol)
   Genes: 575594_._3_._peg_._849

4. 2'-Deoxyguanosine 5'-triphosphate:oxydized-thioredoxin 2'-oxidoreductase, EC 1.17.4.2
   GTP + trdrd → H2O + dGTP + trdox  (cytosol)
   Genes: 575594_._3_._peg_._626

5. ATP:dGDP phosphotransferase, EC 2.7.4.6
   ATP + dGDP ⇌ ADP + dGTP  (cytosol)
   Genes: 575594_._3_._peg_._283

6. ATP:deoxyguanosine 5'-phosphotransferase, EC 2.7.1.113
   ATP + Deoxyguanosine ⇌ ADP + H+ + dGMP  (cytosol)
   Genes: ((575594_._3_._peg_._599 or 575594_._3_._peg_._600 or 575594_._3_._peg_._807) and (575594_._3_._peg_._599 or 575594_._3_._peg_._600 or 575594_._3_._peg_._807)) or (575594_._3_._peg_._599 or 575594_._3_._peg_._600 or 575594_._3_._peg_._807)

7. ATP:(d)GMP phosphotransferase, EC 2.7.4.12, 2.7.4.8
   ATP + H+ + dGMP ⇌ ADP + dGDP  (cytosol)
   Genes: 575594_._3_._peg_._438 or 575594_._3_._peg_._438

8. Adenosine ribohydrolase, EC 3.2.2.1, 3.2.2.7, 3.2.2.8
   H2O + Adenosine ⇌ D-Ribose + Adenine  (cytosol)
   Genes: 575594_._3_._peg_._702

9. Xanthosine ribohydrolase, EC 3.2.2.1, 3.2.2.8
   H2O + Xanthosine ⇌ D-Ribose + XAN  (cytosol)
   Genes: 575594_._3_._peg_._702

10. Inosine ribohydrolase, EC 3.2.2.1, 3.2.2.2, 3.2.2.8
   H2O + Inosine ⇌ D-Ribose + HYXN  (cytosol)
   Genes: 575594_._3_._peg_._702

11. Guanosine ribohydrolase, EC 3.2.2.1, 3.2.2.8
   H2O + Guanosine ⇌ D-Ribose + Guanine  (cytosol)
   Genes: 575594_._3_._peg_._702

12. GMP:diphosphate 5-phospho-alpha-D-ribosyltransferase, EC 2.4.2.22, 2.4.2.7, 2.4.2.8
   PRPP + Guanine → PPi + H+ + GMP  (cytosol)
   Genes: 575594_._3_._peg_._1479

13. inosine-5'-phosphate:NADP+ oxidoreductase (aminating), EC 1.6.6.8, 1.7.1.7
   NADPH + 2 H+ + GMP → NADP + NH3 + IMP  (cytosol)
   Genes: 575594_._3_._peg_._1614

14. IMP:L-aspartate ligase (GDP-forming), EC 6.3.4.4
   GTP + L-Aspartate + IMP → Phosphate + GDP + 2 H+ + Adenylosuccinate  (cytosol)
   Genes: 575594_._3_._peg_._1615

15. N6-(1,2-dicarboxyethyl)AMP AMP-lyase (fumarate-forming), EC 4.3.2.2
   Adenylosuccinate ⇌ AMP + Fumarate  (cytosol)
   Genes: 575594_._3_._peg_._1684 or 575594_._3_._peg_._1684

16. 1-(5'-Phosphoribosyl)-5-amino-4-(N-succinocarboxamide)-imidazole AMP-lyase, EC 4.3.2.2
   SAICAR ⇌ H+ + Fumarate + AICAR  (cytosol)
   Genes: 575594_._3_._peg_._1684 or 575594_._3_._peg_._1684

17. 10-Formyltetrahydrofolate:5'-phosphoribosyl-5-amino-4-imidazolecarboxamide formyltransferase, EC 2.1.2.3
   10-Formyltetrahydrofolate + AICAR ⇌ Tetrahydrofolate + FAICAR  (cytosol)
   Genes: 575594_._3_._peg_._1696 and 575594_._3_._peg_._1696

18. 10-Formyltetrahydrofolate:5'-phosphoribosylglycinamide formyltransferase, EC 2.1.2.2
   10-Formyltetrahydrofolate + GAR ⇌ H+ + Tetrahydrofolate + N-Formyl-GAR  (cytosol)
   Genes: 575594_._3_._peg_._1695 or 575594_._3_._peg_._1695

19. 5'-Phosphoribosylformylglycinamide:L-glutamine amido-ligase (ADP-forming), EC 6.3.5.3
   H2O + ATP + L-Glutamine + N-Formyl-GAR → ADP + Phosphate + L-Glutamate + H+ + 5'-Phosphoribosylformylglycinamidine  (cytosol)
   Genes: (575594_._3_._peg_._1689 or 575594_._3_._peg_._1690 or 575594_._3_._peg_._1691) and 575594_._3_._peg_._1687 and 575594_._3_._peg_._1688

20. 2-(Formamido)-N1-(5-phosphoribosyl)acetamidine cyclo-ligase (ADP-forming), EC 6.3.3.1
   ATP + 5'-Phosphoribosylformylglycinamidine ⇌ ADP + Phosphate + H+ + AIR  (cytosol)
   Genes: (575594_._3_._peg_._1693 or 575594_._3_._peg_._1694) or (575594_._3_._peg_._1693 or 575594_._3_._peg_._1694)

21. IMP 1,2-hydrolase (decyclizing), EC 2.1.2.3, 3.5.4.10
   H2O + IMP ⇌ FAICAR  (cytosol)
   Genes: 575594_._3_._peg_._1696 and 575594_._3_._peg_._1696

22. IMP:NAD+ oxidoreductase, EC 1.1.1.205
   H2O + NAD + IMP ⇌ NADH + H+ + XMP  (cytosol)
   Genes: 575594_._3_._peg_._1674

23. Xanthosine-5'-phosphate:L-glutamine amido-ligase (AMP-forming), EC 6.3.5.2
   H2O + ATP + L-Glutamine + XMP → PPi + AMP + L-Glutamate + 3 H+ + GMP  (cytosol)

24. ATP:GMP phosphotransferase, EC 2.7.4.8
   ATP + H+ + GMP ⇌ ADP + GDP  (cytosol)
   Genes: 575594_._3_._peg_._438 or 575594_._3_._peg_._438

25. Xanthosine-5'-phosphate:ammonia ligase (AMP-forming), EC 6.3.4.1, 6.3.5.2
   ATP + NH3 + XMP → PPi + AMP + 3 H+ + GMP  (cytosol)

26. IMP:diphosphate phospho-D-ribosyltransferase, EC 2.4.2.8
   PRPP + HYXN → PPi + H+ + IMP  (cytosol)
   Genes: 575594_._3_._peg_._1479

27. XMP:pyrophosphate phosphoribosyltransferase, EC 2.4.2.22, 2.4.2.8
   PRPP + XAN → PPi + H+ + XMP  (cytosol)
   Genes: 575594_._3_._peg_._1479 or 575594_._3_._peg_._864

28. AMP:diphosphate phospho-D-ribosyltransferase, EC 2.4.2.7, 2.4.2.8
   PRPP + Adenine → PPi + AMP + H+  (cytosol)
   Genes: 575594_._3_._peg_._239 or 575594_._3_._peg_._74

29. 5-phosphoribosylamine:diphosphate phospho-alpha-D-ribosyltransferase (glutamate-amidating), EC 2.4.2.14
   H2O + L-Glutamine + PRPP → PPi + L-Glutamate + H+ + 5-Phosphoribosylamine  (cytosol)
   Genes: 575594_._3_._peg_._1692

30. 5-Phospho-D-ribosylamine:glycine ligase (ADP-forming), EC 6.3.4.13
   ATP + Glycine + 5-Phosphoribosylamine → ADP + Phosphate + H+ + GAR  (cytosol)
   Genes: 575594_._3_._peg_._1697

31. ATP:GDP phosphotransferase, EC 2.7.4.6
   ATP + GDP ⇌ ADP + GTP  (cytosol)
   Genes: 575594_._3_._peg_._283

32. 1-(5-Phosphoribosyl)-5-amino-4-carboxyimidazole:L-aspartate ligase (ADP-forming), EC 6.3.2.6
   ATP + L-Aspartate + 5'-Phosphoribosyl-4-carboxy-5-aminoimidazole → ADP + Phosphate + H+ + SAICAR  (cytosol)
   Genes: 575594_._3_._peg_._1686 or (575594_._3_._peg_._1693 or 575594_._3_._peg_._1694)

33. ATP:IDP phosphotransferase, EC 2.7.4.6
   ATP + IDP ⇌ ADP + ITP  (cytosol)
   Genes: 575594_._3_._peg_._283

34. ADPribose ribophosphohydrolase, EC 3.6.1.-, 3.6.1.13, 3.6.1.21
   H2O + ADPribose → AMP + 2 H+ + ribose-5-phosphate  (cytosol)
   Genes: 575594_._3_._peg_._29

35. ATP:deoxyadenosine 5'-phosphotransferase, EC 2.7.1.76
   ATP + Deoxyadenosine ⇌ ADP + H+ + dAMP  (cytosol)
   Genes: (575594_._3_._peg_._599 or 575594_._3_._peg_._600 or 575594_._3_._peg_._807) and (575594_._3_._peg_._599 or 575594_._3_._peg_._600 or 575594_._3_._peg_._807)

36. ATP:dAMP phosphotransferase, EC 2.7.4.11, 2.7.4.3
   ATP + H+ + dAMP ⇌ ADP + dADP  (cytosol)
   Genes: 575594_._3_._peg_._849

37. ATP:dADP phosphotransferase, EC 2.7.4.6
   ATP + dADP ⇌ ADP + dATP  (cytosol)
   Genes: 575594_._3_._peg_._283

38. 2'-Deoxyadenosine 5'-diphosphate:oxidized-thioredoxin 2'-oxidoreductase, EC 1.17.4.1
   ADP + trdrd → H2O + dADP + trdox  (cytosol)
   Genes: 575594_._3_._peg_._1209 and 575594_._3_._peg_._1210 and 575594_._3_._peg_._638

39. ATP:GTP 3'-diphosphotransferase, EC 2.7.6.5
   ATP + GTP ⇌ AMP + 2 H+ + Guanosine 5'-triphosphate,3'-diphosphate  (cytosol)
   Genes: 575594_._3_._peg_._158 or (575594_._3_._peg_._1374 or 575594_._3_._peg_._1375 or 575594_._3_._peg_._4)

40. ATP:adenosine 5'-phosphotransferase, EC 2.7.1.20, 2.7.1.74
   ATP + Adenosine ⇌ ADP + AMP + H+  (cytosol)
   Genes: 575594_._3_._peg_._575

41. 2'-Deoxyguanosine 5'-diphosphate:oxidized-thioredoxin 2'-oxidoreductase, EC 1.17.4.1
   GDP + trdrd → H2O + dGDP + trdox  (cytosol)
   Genes: 575594_._3_._peg_._1209 and 575594_._3_._peg_._1210 and 575594_._3_._peg_._638

42. 5-Hydroxyisourate amidohydrolase, EC 3.5.2.17
   H2O + 5-Hydroxyisourate → H+ + 5-Hydroxy-2-oxo-4-ureido-2,5-dihydro-1H-imidazole-5-carboxylate  (cytosol)
   Genes: 575594_._3_._peg_._401

43. rxn04457
   5-Hydroxy-2-oxo-4-ureido-2,5-dihydro-1H-imidazole-5-carboxylate → CO2 + (R)-Allantoin  (cytosol)

44. 2'-Deoxyadenosine 5'-triphosphate:oxydized-thioredoxin 2'-oxidoreductase, EC 1.17.4.2
   ATP + trdrd → H2O + dATP + trdox  (cytosol)
   Genes: 575594_._3_._peg_._626

Subsystem: Purine metabolism